AGORA2 Enterococcus faecalis B4674: Propanoate metabolism
Organism: Enterococcus faecalis B4674
4 reactions and 4 genes.

1. Acetoacetyl Coenzyme A:Acetate Coa-Transferase, EC 6.2.1.16
   Acetoacetate + ATP + CoA -> Acetoacetyl-CoA + AMP + Diphosphate  (cytosol)
   Genes: SQQ_RS04925 and unknown gene

2. 2-Oxobutanoate formate lyase, EC 2.3.1.54
   2-Oxobutanoate + CoA -> Formate + Propanoyl-CoA  (cytosol)
   Genes: SQQ_RS11300

3. Phosphate acetyltransferase, EC 2.3.1.8
   phosphate + Propanoyl-CoA -> CoA + Propanoyl phosphate  (cytosol)
   Genes: SQQ_RS08010

4. Propionate kinase, EC 2.7.2.1
   ADP + Propanoyl phosphate <-> ATP + Propionate  (cytosol)
   Genes: SQQ_RS13030

Genes: SQQ_RS04925, SQQ_RS11300, SQQ_RS13030, SQQ_RS08010